One subsystem of 28118.0 (lanl/friendlyNets), a genome-scale metabolic model of Odoribacter splanchnicus: 16 reactions and 31 genes.
The model file names no subsystems; reactions are grouped by the subsystem or pathway that their identifiers have in BiGG, VMH, KEGG or MetaCyc, so a group may be only a fragment of its pathway.

1. Carbon-dioxide:ammonia ligase (ADP-forming,carbamate-phosphorylating), EC 6.3.4.16, 6.3.4.16-
   H2O + 2 ATP + CO2 + NH3 → Carbamoylphosphate + 2 ADP + Phosphate + 3 H+  (cytosol)
   Genes: SNV46012.1

2. L-Alanine:NAD+ oxidoreductase (deaminating), EC 1.4.1.1
   H2O + NAD + L-Alanine ⇌ NADH + NH3 + Pyruvate + H+  (cytosol)
   Genes: SNV28822.1

3. (S)-1-pyrroline-5-carboxylate:NADP+ oxidoreductase, EC 1.5.1.12
   2 H2O + NADP + 1-Pyrroline-5-carboxylate ⇌ NADPH + L-Glutamate + H+  (cytosol)
   Genes: SNV36826.1

4. L-glutamine:D-fructose-6-phosphate isomerase (deaminating), EC 2.6.1.16
   L-Glutamine + D-fructose-6-phosphate ⇌ D-Glucosamine phosphate + L-Glutamate  (cytosol)
   Genes: SNV27805.1

5. L-Glutamate:ammonia ligase (ADP-forming), EC 6.3.1.2
   ATP + NH3 + L-Glutamate → ADP + Phosphate + L-Glutamine + H+  (cytosol)
   Genes: SNV41965.1 or SNV31428.1 or SNV43910.1

6. L-Glutamine amidohydrolase, EC 3.5.1.2, 3.5.1.38, 6.3.5.4
   H2O + L-Glutamine → NH3 + L-Glutamate  (cytosol)
   Genes: SNV33417.1 or SNV26455.1 or SNV41639.1 or SNV41633.1 or SNV38001.1

7. L-Glutamate:NADP+ oxidoreductase (deaminating), EC 1.4.1.3, 1.4.1.4
   H2O + NADP + L-Glutamate ⇌ NADPH + NH3 + 2-Oxoglutarate + H+  (cytosol)
   Genes: SNV45783.1 or SNV37201.1 or SNV38802.1 or SNV46396.1 or SNV38745.1 or SNV42067.1

8. L-Aspartate:2-oxoglutarate aminotransferase, EC 2.6.1.1
   2-Oxoglutarate + L-Aspartate ⇌ L-Glutamate + Oxaloacetate  (cytosol)
   Genes: SNV46441.1 or SNV41465.1 or SNV44797.1 or SNV41378.1 or SNV41465.1 or SNV44269.1

9. L-glutamate 1-carboxy-lyase (4-aminobutanoate-forming), EC 4.1.1.15
   L-Glutamate + H+ → CO2 + GABA  (cytosol)
   Genes: SNV32069.1

10. L-Glutamate:NADP+ oxidoreductase (transaminating), EC 1.4.1.13
   NADP + 2 L-Glutamate ⇌ NADPH + 2-Oxoglutarate + L-Glutamine + H+  (cytosol)
   Genes: SNV45783.1 or SNV37201.1 or SNV38802.1 or SNV46396.1

11. L-Aspartic acid:oxygen oxidoreductase (deaminating), EC 1.4.3.16, 1.4.3.2
   O2 + H2O + L-Aspartate → NH3 + H2O2 + Oxaloacetate  (cytosol)
   Genes: SNV29441.1

12. 2-(Nomega-L-arginino)succinate arginine-lyase (fumarate-forming), EC 4.3.2.1
   L-Argininosuccinate ⇌ L-Arginine + Fumarate  (cytosol)
   Genes: SNV41998.1

13. L-Aspartate ammonia-lyase, EC 3.5.1.38, 4.3.1.1
   L-Aspartate ⇌ NH3 + Fumarate  (cytosol)
   Genes: SNV36865.1

14. L-Aspartate:ammonia ligase (AMP-forming), EC 6.3.1.1, 6.3.5.4
   ATP + NH3 + L-Aspartate → L-Asparagine + PPi + AMP + 2 H+  (cytosol)
   Genes: SNV38312.1

15. L-Asparagine amidohydrolase, EC 3.5.1.1, 3.5.1.38
   H2O + L-Asparagine → NH3 + L-Aspartate  (cytosol)
   Genes: SNV27919.1 or SNV42057.1

16. L-Citrulline:L-aspartate ligase (AMP-forming), EC 6.3.4.5
   ATP + L-Aspartate + Citrulline → PPi + AMP + 2 H+ + L-Argininosuccinate  (cytosol)
   Genes: SNV41975.1

Subsystem: Alanine, aspartate and glutamate metabolism